AGORA2 Escherichia coli KTE198: Aminobenzoate degradation
Organism: Escherichia coli KTE198
4 reactions and 5 genes.

- 4-hydroxybenzoate + H+ <-> CO2 + Phenol in the cytosol. 4 hydroxybenzoate carboxy lyase phenol forming, encoded by A157_RS12390.
- 4-nitrophenyl phosphate(2-) + H2O -> H+ + phosphate + 4-Hydroxynitrobenzene, p-Nitrophenol in the cytosol. 4-Nitrophenyl phosphate phosphohydrolase (EC 3.1.3.1, 3.1.3.2, 3.1.3.41), encoded by WP_000814403.1 or A157_RS09240.
- anthranilate + ATP <-> N-Adenylylanthranilate + Diphosphate in the cytosol. ATP:anthranilate N-adenylyltransferase, encoded by A157_RS10310.
- Benzamide + H2O -> benzoate + Ammonium in the cytosol. Acylamide aminohydrolase (EC 3.5.1.4), encoded by A157_RS09945.

Genes: A157_RS12390, WP_000814403.1, A157_RS09240, A157_RS10310, A157_RS09945